Organism: Saccharomyces cerevisiae
Category: Metabolite Pathway / Metabolic

## Summary
The biosynthesis of cardiolipin (CL) begins in the endoplasmic reticulum. Glycerone phosphate interacts with an NADPH resulting in the release of NADP and glycerol 3-phosphate. Glycerol 3-phosphate reacts with glycerol-3-phosphate O-acyltransferase resulting in the release of 1-acyl-sn-glycerol 3-phosphate (lysophosphatidic acid or LysoPA). The resulting compound reacts with an acyl-CoA via lysophosphatidate acyltransferase, resulting in the release of a phosphatidic acid (PA or 1,2-diacyl-sn-glycerol 3-phosphate). Phosphatidic acid is transported to the mitochondrial outer membrane. Once in, it gets transported into the mitochondrial inner membrane. The phosphatidic acid reacts with cytidine triphosphate through a phosphatidate cytidyltransferase resulting in the release of a CDP-diacylglycerol (CDP-DG). The resulting compound reacts with a glycerol 3-phosphate through a CDP-diacylglycerol-glycerol-3-phosphate 3-phosphatidyltransferase resulting in the release of cytidine monophosphate and phosphatidylglycerophosphate (PGP). PGP reacts with phosphatidylglycerophosphatase GEP4 resulting in the release of phosphatidylglycerol (PG). PG reacts with a CDP-DG through a cardiolipin synthase resulting in the release of CL and cytidine monophosphate. Cardiolipin remodelling begins with the removal of an acyl chain to form 1-monolysocardiolipin (1-MLCL) via the lipase Cld1p. This is followed by the enzyme Taz1p transferring an acyl chain from a phospholipid (e.g. phosphatidylcholine) to reform cardiolipin.

## Proteins
Glycerol-3-phosphate O-acyltransferase 2 (GPT2, P36148); Glycerol-3-phosphate O-acyltransferase 1 (SCT1, P32784); acyl-CoA:lyso-phospholipid acyltransferase (ALE1, Q08548); Probable 1-acyl-sn-glycerol-3-phosphate acyltransferase (SLC1, P33333); Lipase 4 (TGL4, P36165); Lysophosphatidic acid:oleoyl-CoA acyltransferase 1 (LOA1, Q06508); Lipase 5 (TGL5, Q12043); CDP-diacylglycerol--glycerol-3-phosphate 3-phosphatidyltransferase (PGS1, P25578); Phosphatidate cytidylyltransferase, mitochondrial (TAM41, P53230); Phosphatidylglycerophosphatase GEP4, mitochondrial (GEP4, P38812); Protein UPS1, mitochondrial (UPS1, Q05776); Mitochondrial distribution and morphology protein 34 (MDM34, P53083); Phosphatidate cytidylyltransferase (CDS1, P38221); Mitochondrial distribution and morphology protein 35 (MDM35, O60200); Maintenance of mitochondrial morphology protein 1 (MMM1, P41800); Mitochondrial distribution and morphology protein 10 (MDM10, P18409); Mitochondrial distribution and morphology protein 12 (MDM12, Q92328); Cardiolipin synthase (CMP-forming) (CRD1, Q07560); lipase Cldp1 (CENPK1137D_3078, N1P9W4); transacylase Taz1p (CENPK1137D_1833, N1NWI7)

## Metabolites
(2E)-Hexadecenoyl-CoA; 1-MLCL(0:0/14:0/14:1(9Z)/16:1(9Z)); 1-palmitoylglycerol 3-phosphate; 2-MLCL(14:0/14:1(9Z)/16:1(9Z)/0:0); CDP-DG(14:0/14:1(9Z)); CDP-DG(16:1(9Z)/16:1(11Z)); CL(14:0/14:1(9Z)/16:1(9Z)/16:1(11Z)); Coenzyme A; Cytidine monophosphate; Cytidine triphosphate; Glycerol 3-phosphate; Glycerone phosphate; Hydrogen Ion; NADP; NADPH; PA(14:0/14:1(9Z)); PG(16:0/16:0); PGP(16:0/16:0); Palmityl-CoA; Phosphate; Pyrophosphate; Water

## Reactions and transport
1. Hydrogen Ion + Glycerone phosphate + NADPH => NADP + Glycerol 3-phosphate
2. (2E)-Hexadecenoyl-CoA + Glycerol 3-phosphate => Coenzyme A + 1-palmitoylglycerol 3-phosphate; catalyst: Glycerol-3-phosphate O-acyltransferase (GPT2, SCT1)
3. Palmityl-CoA + 1-palmitoylglycerol 3-phosphate => Coenzyme A + PA(14:0/14:1(9Z)); catalyst: oleoyl-CoA: lysophosphatidate acyltransferase (LOA1, ALE1, TGL4, SLC1, TGL5)
4. Transport: PA(14:0/14:1(9Z)) [Mitochondrial Outer Membrane] => PA(14:0/14:1(9Z)) [Inner Membrane]; transporter: Ups1/Mdm35p heterodimer (UPS1, MDM35)
5. Transport: PA(14:0/14:1(9Z)) [Endoplasmic Reticulum] => PA(14:0/14:1(9Z)) [Mitochondrial Outer Membrane]; transporter: ERMES COMPLEX (MMM1, MDM12, MDM10, MDM34)
6. PA(14:0/14:1(9Z)) + Cytidine triphosphate + Hydrogen Ion => CDP-DG(14:0/14:1(9Z)) + Pyrophosphate; catalyst: Phosphatidate cytidylyltransferase (CDS1, TAM41); EC 2.7.7.41
7. CDP-DG(14:0/14:1(9Z)) + Glycerol 3-phosphate => Cytidine monophosphate + PGP(16:0/16:0) + Hydrogen Ion; catalyst: CDP-diacylglycerol--glycerol-3-phosphate 3-phosphatidyltransferase (PGS1); EC 2.7.8.5
8. Water + PGP(16:0/16:0) => PG(16:0/16:0) + Phosphate; catalyst: Phosphatidylglycerophosphatase GEP4, mitochondrial (GEP4); EC 3.1.3.27
9. PG(16:0/16:0) + CDP-DG(16:1(9Z)/16:1(11Z)) => Cytidine monophosphate + Hydrogen Ion + CL(14:0/14:1(9Z)/16:1(9Z)/16:1(11Z)); catalyst: Cardiolipin synthase (CMP-forming) (CRD1); EC 2.7.8.41
10. CL(14:0/14:1(9Z)/16:1(9Z)/16:1(11Z)) => CL(14:0/14:1(9Z)/16:1(9Z)/16:1(11Z)) (the change is not specified)
11. CL(14:0/14:1(9Z)/16:1(9Z)/16:1(11Z)) => 1-MLCL(0:0/14:0/14:1(9Z)/16:1(9Z)); catalyst: lipase Cldp1 (CENPK1137D_3078)
12. 1-MLCL(0:0/14:0/14:1(9Z)/16:1(9Z)) => 2-MLCL(14:0/14:1(9Z)/16:1(9Z)/0:0)
13. 2-MLCL(14:0/14:1(9Z)/16:1(9Z)/0:0) => 2-MLCL(14:0/14:1(9Z)/16:1(9Z)/0:0) (the change is not specified)
14. 2-MLCL(14:0/14:1(9Z)/16:1(9Z)/0:0) => CL(14:0/14:1(9Z)/16:1(9Z)/16:1(11Z)); catalyst: transacylase Taz1p (CENPK1137D_1833)

## References
PMID 8196651, PMID 7961476, PMID 15210723, PMID 7476212, PMID 8789261, PMID 9169874, PMID 11544256, PMID 8196765, PMID 24374639, PMID 7608137, PMID 1332308, PMID 8972579, PMID 8203164

Pathway: Cardiolipin Biosynthesis CL(14:0/14:1(9Z)/16:1(9Z)/16:1(11Z)) (SMP0007719, PW008577)